Generic genome-scale metabolic model of Homo sapiens (QuantitativeBiology/ai-hackathon-humangem): Nucleotide metabolism
Organism: Homo sapiens
125 reactions and 148 genes.

1. ADPribose Diphosphatase, Mitochondrial (MAR00062), EC 3.6.1.13
   ADP-ribose + H2O -> AMP + 2 H+ + ribose-5-phosphate  (mitochondria)
   Genes: NUDT9
   Evidence: PMID 12427752, 12948489, 15347676
   MetaNetX MNXR152014

2. deoxyuridine triphosphatase (dUDP) (MAR03965), EC 3.6.1.23
   dUDP + H2O -> dUMP + H+ + Pi  (cytosol)
   Genes: DUT
   Rhea 64973, 64972; MetaNetX MNXR101932

3. ATP:dUMP phosphotransferase (MAR03968), EC 2.7.4.9
   ADP + dUDP <-> ATP + dUMP  (cytosol)
   Rhea 30658, 30655; KEGG R02098; MetaNetX MNXR105160

4. ATP diphosphohydrolase (diphosphate-forming) (MAR03966), EC 3.6.1.9
   ATP + H2O -> AMP + H+ + PPi  (mitochondria)
   Rhea 14246, 14245; KEGG R00087; MetaNetX MNXR145807

5. ADP phosphohydrolase (MAR03999), EC 3.6.1.5
   ADP + H2O -> AMP + H+ + Pi  (extracellular)
   Genes: ENTPD1 or ENTPD3 or ENTPD8
   Evidence: PMID 11278936
   Rhea 61437, 61436; KEGG R00122; MetaNetX MNXR96129

6. ATP:CMP phosphotransferase (MAR04026), EC 2.7.4.14
   ADP + CDP <-> ATP + CMP  (mitochondria)
   Genes: CMPK2
   Evidence: PMID 10462544, 11912132, 132087, 7581800, 8867780
   Rhea 11603, 11600; KEGG R00512; MetaNetX MNXR190870

7. ATP:thymidine 5'-phosphotransferase (MAR04054), EC 2.7.1.21
   ATP + thymidine -> ADP + dTMP + H+  (cytosol)
   Genes: TK1
   Evidence: PMID 1063125, 14519855, 3457791
   Rhea 19130, 19129; KEGG R01567; MetaNetX MNXR104885

8. UTP phosphohydrolase (MAR04061), EC 3.6.1.39, 3.6.1.5
   H2O + UTP -> H+ + Pi + UDP  (extracellular)
   Genes: ENTPD1 or ENTPD3 or ENTPD8
   Evidence: PMID 15652174, 16752921, 17095758
   Rhea 64901, 64900; KEGG R00159; MetaNetX MNXR188499

9. ATP:adenosine 5'-phosphotransferase (MAR04083), EC 2.7.1.20
   adenosine + ATP -> ADP + AMP + H+  (mitochondria)
   Genes: ADK or DCK
   Rhea 20825, 20824; KEGG R00185; MetaNetX MNXR190585

10. GTP phosphohydrolase (MAR04136), EC 3.6.5.1, 3.6.5.2, 3.6.5.3, 3.6.5.4, 3.6.5.5, 3.6.5.6
   GTP + H2O -> GDP + H+ + Pi  (extracellular)
   Genes: ENTPD2 or DNM2 or DNM1L or DNM1 or ENTPD1 or EFL1 or EEF1A1 or GFM2 or EEF2 or ENTPD3 or GFM1 or CANT1 or ENTPD5 or ENTPD8 or ENTPD4 or ENTPD6 or DNM3
   Evidence: PMID 15652174, 16752921, 17095758
   Rhea 19670, 19669; KEGG R00335; MetaNetX MNXR188537

11. ATP:cytidine 5'-phosphotransferase (MAR04180), EC 2.7.1.48
   ATP + cytidine -> ADP + CMP + H+  (cytosol)
   Genes: UCK1 or UCK2 or UCKL1
   Evidence: PMID 132087, 64250
   Rhea 24675, 24674; KEGG R00513; MetaNetX MNXR190860

12. ATP:sulfate adenylyltransferase (MAR04185), EC 2.7.7.4
   ATP + H+ + sulfate -> adenylyl sulfate + PPi  (cytosol)
   Genes: PAPSS1 or PAPSS2
   Evidence: PMID 10679223
   Rhea 18133; KEGG R00529; MetaNetX MNXR188820

13. ATP:adenylylsulfate 3'-phosphotransferase (MAR04186), EC 2.7.1.25
   adenylyl sulfate + ATP -> ADP + H+ + PAPS  (cytosol)
   Genes: PAPSS1 or PAPSS2
   Evidence: PMID 10679223, 11931637
   Rhea 24152; KEGG R00509; MetaNetX MNXR190488

14. IDP phosphohydrolase (MAR04342), EC 3.6.1.5, 3.6.1.6
   H2O + IDP -> H+ + IMP + Pi  (extracellular)
   Genes: ENTPD2 or ENTPD1 or ENTPD3 or CANT1 or ENTPD5 or ENTPD8 or ENTPD4 or ENTPD6
   Evidence: PMID 15652174, 16752921, 17095758
   Rhea 35208, 35207; KEGG R00961; MetaNetX MNXR189674

15. 5,6-dihydrouracil:NAD+ oxidoreductase (MAR04344), EC 1.3.1.1
   5,6-Dihydrouracil + NAD+ <-> H+ + NADH + uracil  (cytosol)
   Evidence: PMID 1260500
   Rhea 20192, 20189; KEGG R00977; MetaNetX MNXR198960

16. deoxyuridine:orthophosphate 2-deoxy-D-ribosyltransferase (MAR04680), EC 2.4.2.3
   2-deoxy-D-ribose-1-phosphate + uracil <-> deoxyuridine + Pi  (cytosol)
   Genes: UPP2 or UPP1
   Evidence: PMID 14038100, 14156740, 6198074, 7838140
   Rhea 22824; KEGG R02484; MetaNetX MNXR198302

17. ATP:deoxyuridine 5'-phosphotransferase (MAR04641), EC 2.7.1.21
   ATP + deoxyuridine -> ADP + dUMP + H+  (cytosol)
   Genes: TK1
   Evidence: PMID 1063125, 16630572, 3457791
   Rhea 28206; KEGG R02099; MetaNetX MNXR97817

18. ATP:thymidine 5'-phosphotransferase (MAR04483), EC 2.7.1.21
   ATP + thymidine -> ADP + dTMP + H+  (mitochondria)
   Genes: TK2
   Evidence: PMID 1063125, 14519855, 3457791
   Rhea 19130, 19129; KEGG R01567; MetaNetX MNXR104885

19. dCDP nucleotidohydrolase (MAR04516), EC 3.6.1.12
   dCDP + H2O -> dCMP + H+ + Pi  (cytosol)
   Genes: DCTPP1
   Evidence: PMID 6121703
   Rhea 64953, 64952; KEGG R01667; MetaNetX MNXR101930

20. dCMP aminohydrolase (MAR04507), EC 3.5.4.12
   dCMP + H2O -> dUMP + NH3  (cytosol)
   Genes: DCTD
   Evidence: PMID 8448179
   Rhea 22925, 22924; KEGG R01663; MetaNetX MNXR155691

21. UMP/CMP kinase (dCDP) (MAR08450), EC 2.7.4.14
   dCDP + dGDP <-> dCMP + dGTP  (cytosol)
   MetaNetX MNXR97049

22. cytidine/uridine monophosphate kinase (dCDP) (MAR08452), EC 2.7.4.14
   2 dCDP <-> dCMP + dCTP  (cytosol)
   Genes: CMPK1
   MetaNetX MNXR97050

23. cytidine/uridine monophosphate kinase (dADP) (MAR08454), EC 2.7.4.14
   dADP + dCDP <-> dATP + dCMP  (cytosol)
   Genes: CMPK1
   MetaNetX MNXR97051

24. adenylate kinase (dADP) (MAR07802), EC 2.7.4.3
   2 dADP <-> dAMP + dATP  (cytosol)
   Genes: AK5
   Rhea 78311; MetaNetX MNXR95454

25. cytidine/uridine monophosphate kinase (dADP) (MAR07869), EC 2.7.4.14
   dADP + UDP <-> dATP + UMP  (cytosol)
   Genes: CMPK1
   MetaNetX MNXR105122

26. cytidine/uridine monophosphate kinase (CDP) (MAR08469), EC 2.7.4.14
   CDP + dADP <-> CMP + dATP  (cytosol)
   Genes: CMPK1
   MetaNetX MNXR97059

27. cytidine/uridine monophosphate kinase (CDP) (MAR07863), EC 2.7.4.14
   CDP + UDP <-> CTP + UMP  (cytosol)
   Genes: CMPK1
   MetaNetX MNXR105119

28. cytidine/uridine monophosphate kinase (CDP) (MAR08463), EC 2.7.4.14
   CDP + dCDP <-> CTP + dCMP  (cytosol)
   Genes: CMPK1
   MetaNetX MNXR97054

29. cytidine/uridine monophosphate kinase (CDP) (MAR08465), EC 2.7.4.14
   2 CDP <-> CMP + CTP  (cytosol)
   Genes: CMPK1
   MetaNetX MNXR96876

30. cytidine/uridine monophosphate kinase (dCDP) (MAR08456), EC 2.7.4.14
   dCDP + UDP <-> dCMP + UTP  (cytosol)
   Genes: CMPK1
   MetaNetX MNXR97052

31. adenylate kinase (dCDP) (MAR08461), EC 2.7.4.3
   dCDP + GDP <-> dCMP + GTP  (cytosol)
   Genes: AK5
   MetaNetX MNXR97057

32. cytidine/uridine monophosphate kinase (UDP) (MAR07865), EC 2.7.4.14
   2 UDP <-> UMP + UTP  (cytosol)
   Genes: CMPK1
   Rhea 78331; MetaNetX MNXR105120

33. cytidine/uridine monophosphate kinase (GDP) (MAR07867), EC 2.7.4.14
   GDP + UDP <-> GTP + UMP  (cytosol)
   Genes: CMPK1
   MetaNetX MNXR105121

34. cytidine/uridine monophosphate kinase (dCDP) (MAR07871), EC 2.7.4.14
   dCDP + UDP <-> dCTP + UMP  (cytosol)
   Genes: CMPK1
   MetaNetX MNXR105123

35. cytidine/uridine monophosphate kinase (CDP) (MAR08471), EC 2.7.4.14
   CDP + dCDP <-> CMP + dCTP  (cytosol)
   Genes: CMPK1
   MetaNetX MNXR97060

36. cytidine/uridine monophosphate kinase (dGDP) (MAR07873), EC 2.7.4.14
   dGDP + UDP <-> dGTP + UMP  (cytosol)
   Genes: CMPK1
   MetaNetX MNXR105124

37. cytidine/uridine monophosphate kinase (CDP) (MAR08448), EC 2.7.4.14
   CDP + dGDP <-> CMP + dGTP  (cytosol)
   Genes: CMPK1
   MetaNetX MNXR97048

38. cytidine/uridine monophosphate kinase (CDP) (MAR08467), EC 2.7.4.14
   CDP + UDP <-> CMP + UTP  (cytosol)
   Genes: CMPK1
   MetaNetX MNXR97058

39. ATP:deoxyguanosine 5'-phosphotransferase (MAR04601), EC 2.7.1.113
   ATP + deoxyguanosine -> ADP + dGMP + H+  (mitochondria)
   Genes: DGUOK
   Evidence: PMID 15748706
   Rhea 19201; KEGG R01967; MetaNetX MNXR153330

40. dADP to dATP conversion (MAR08481)
   dADP + dGDP <-> dATP + dGMP  (mitochondria)
   MetaNetX MNXR97321

41. ATP:deoxyadenosine 5'-phosphotransferase (MAR04633), EC 2.7.1.76
   ATP + deoxyadenosine -> ADP + dAMP + H+  (cytosol)
   Evidence: PMID 11812127, 202960
   Rhea 23452; KEGG R02089; MetaNetX MNXR97079

42. 10-formyltetrahydrofolate:5'-phosphoribosylglycinamide formyltransferase (MAR04806), EC 2.1.2.2
   10-formyl-THF + GAR -> H+ + N-formyl-GAR + THF  (cytosol)
   Genes: GART
   Evidence: PMID 11381136, 4084560, 9265631
   Rhea 15053; KEGG R04325; MetaNetX MNXR165700

43. Guanosine aminohydrolase (MAR05394), EC 3.5.4.15
   guanosine + H2O -> NH3 + xanthosine  (cytosol)
   Evidence: PMID 10348987, 14725335
   Rhea 12861; KEGG R02145; MetaNetX MNXR189072

44. polyribonucleotide nucleotidyltransferase (RNA) (MAR07162), EC 2.7.7.8
   Pi + RNA -> 0.18 ADP + 0.3 CDP + 0.34 GDP + 0.18 UDP  (cytosol)
   Genes: (POLR3G or POLR3GL) and (PAPOLA or PAPOLG or TENT2 or PAPOLB) and (TUT7 or TUT4 or TUT1) and POLR2J and POLR3B and POLR2B and POLR3E and POLR1H and POLR1A and POLR2E and POLRMT and POLR2F and POLR3H and POLR2C and POLR2I and MTPAP and POLR1B and POLR3F and POLR1E and POLR2D and POLR2K and POLR3A and POLR3K and POLR2H and POLR2G and POLR3D and POLR1C and POLR2L and POLR2A and POLR3C and POLR1D

45. cytidine/uridine monophosphate kinase (CDP) (MAR03967), EC 2.7.4.14
   CDP + GDP <-> CMP + GTP  (cytosol)
   Genes: CMPK1
   Rhea 79855; MetaNetX MNXR97056

46. ATP:CMP phosphotransferase (MAR04024), EC 2.7.4.14, 2.7.4.25
   ADP + CDP <-> ATP + CMP  (cytosol)
   Genes: CMPK1
   Evidence: PMID 10462544, 11912132, 132087, 7581800, 8867780
   Rhea 11603, 11600; KEGG R00512; MetaNetX MNXR190870

47. exodeoxyribonuclease III (RNA) (MAR07164), EC 3.1.11.2
   H2O + RNA -> 0.18 AMP + 0.3 CMP + 0.34 GMP + H+ + 0.18 UMP  (cytosol)
   Genes: (RAD1 and RAD9A) or TREX2 or TREX1

48. adenosine 5'-monophosphate phosphohydrolase (MAR07713), EC 3.1.3.5
   AMP + H2O -> adenosine + Pi  (lysosome)
   Genes: NT5C2 or NT5C1A or NT5E or NT5C3B or NT5C1B
   Rhea 29376, 29375; KEGG R00183; MetaNetX MNXR188533

49. uridine 5'-monophosphate phosphohydrolase (MAR07716), EC 3.1.3.5
   H2O + UMP -> Pi + uridine  (lysosome)
   Genes: NT5C2 or NT5C1A or NT5C3A or NT5E or NT5C3B or NT5C1B or NT5M
   Rhea 29360, 29359; KEGG R00963; MetaNetX MNXR188529

50. cytidine-5'-monophosphate phosphohydrolase (MAR07721), EC 3.1.3.5
   CMP + H2O -> cytidine + Pi  (lysosome)
   Genes: NT5C2 or NT5C1A or NT5C3A or NT5E or NT5C3B or NT5C1B
   Rhea 29368, 29367; KEGG R00511; MetaNetX MNXR188531

51. thymidylate 5'-phosphohydrolase (MAR07725), EC 3.1.3.-
   dTMP + H2O -> Pi + thymidine  (lysosome)
   Genes: NT5C1A or NT5C or NT5E or NT5C1B or NT5M
   Rhea 11081, 11080; KEGG R01569; MetaNetX MNXR102035

52. guanosine 5'-monophosphate phosphohydrolase (MAR07728), EC 3.1.3.5
   GMP + H2O -> guanosine + Pi  (lysosome)
   Genes: NT5C2 or NT5C1A or NT5C3A or NT5C or NT5E or NT5C3B or NT5C1B
   Rhea 27715, 27714; KEGG R01227; MetaNetX MNXR188143

53. adenylate kinase (ADP) (MAR07800), EC 2.7.4.3
   ADP + GDP <-> AMP + GTP  (cytosol)
   Genes: AK5
   Rhea 29866, 29863; MetaNetX MNXR190581

54. adenylate kinase (ADP) (MAR07801), EC 2.7.4.10
   ADP + GDP <-> AMP + GTP  (mitochondria)
   Genes: AK3
   Rhea 29866, 29863; MetaNetX MNXR190581

55. cytidine/uridine monophosphate kinase (UDP) (MAR07866), EC 2.7.4.14
   2 UDP <-> UMP + UTP  (nucleus)
   Genes: CMPK1
   Rhea 78331; MetaNetX MNXR105120

56. cytidine/uridine monophosphate kinase (CDP) (MAR07864), EC 2.7.4.14
   CDP + UDP <-> CTP + UMP  (nucleus)
   Genes: CMPK1
   MetaNetX MNXR105119

57. nucleoside-triphosphate:RNA nucleotidyltransferase (DNA-directed) (MAR07161), EC 2.7.7.6, 2.7.7.19, 2.7.7.52
   0.18 ATP + 0.3 CTP + 0.34 GTP + 0.18 UTP -> PPi + RNA  (nucleus)
   Genes: (POLR3G or POLR3GL) and (PAPOLA or PAPOLG or TENT2 or PAPOLB) and (TUT7 or TUT4 or TUT1) and POLR2J and POLR3B and POLR2B and POLR3E and POLR1H and POLR1A and POLR2E and POLRMT and POLR2F and POLR3H and POLR2C and POLR2I and MTPAP and POLR1B and POLR3F and POLR1E and POLR2D and POLR2K and POLR3A and POLR3K and POLR2H and POLR2G and POLR3D and POLR1C and POLR2L and POLR2A and POLR3C and POLR1D
   Rhea 21248; KEGG R00444

58. ATP:CDP phosphotransferase (MAR07885), EC 2.7.4.6
   ADP + CTP <-> ATP + CDP  (nucleus)
   Genes: NME1 or NME2
   Rhea 25240, 25237; KEGG R00570; MetaNetX MNXR188503

59. cytidine/uridine monophosphate kinase (CDP) (MAR08449), EC 2.7.4.14
   CDP + dGDP <-> CMP + dGTP  (nucleus)
   Genes: CMPK1
   MetaNetX MNXR97048

60. Deoxynucleoside triphosphate:DNA deoxynucleotidyltransferase (MAR07160), EC 2.7.7.7
   0.3 dATP + 0.2 dCTP + 0.2 dGTP + 0.3 dTTP -> DNA + PPi  (nucleus)
   Genes: (POLE4 and POLE3) or (POLD1 and POLD3 and POLD2 and POLD4) or (POLA2 and POLA1) or (POLA2 and POLD1 and POLD3 and POLE2 and POLA1 and POLD2 and POLE4 and POLE3 and POLD4 and POLE) or REV3L or POLQ or POLB or POLI or RFC5 or TENT4A or POLK or POLM or POLN or POLG or POLL or POLH or POLG2
   Rhea 22508; KEGG R00379

61. exodeoxyribonuclease III (DNA) (MAR07163), EC 3.1.11.2
   DNA + H2O -> 0.3 dAMP + 0.2 dCMP + 0.2 dGMP + 0.3 dTMP + H+  (nucleus)
   Genes: (RAD1 and RAD9A) or TREX2 or TREX1

62. cytidine/uridine monophosphate kinase (dCDP) (MAR08451), EC 2.7.4.14
   dCDP + dGDP <-> dCMP + dGTP  (nucleus)
   Genes: CMPK1
   MetaNetX MNXR97049

63. cytidine/uridine monophosphate kinase (dCDP) (MAR08453), EC 2.7.4.14
   2 dCDP <-> dCMP + dCTP  (nucleus)
   Genes: CMPK1
   MetaNetX MNXR97050

64. cytidine/uridine monophosphate kinase (dADP) (MAR08455), EC 2.7.4.14
   dADP + dCDP <-> dATP + dCMP  (nucleus)
   Genes: CMPK1
   MetaNetX MNXR97051

65. cytidine/uridine monophosphate kinase (dADP) (MAR07870), EC 2.7.4.14
   dADP + UDP <-> dATP + UMP  (nucleus)
   Genes: CMPK1
   MetaNetX MNXR105122

66. ATP:dADP phosphotransferase (MAR07892), EC 2.7.4.6
   ADP + dATP <-> ATP + dADP  (nucleus)
   Genes: NME1 or NME2
   Rhea 27677, 27674; KEGG R01137; MetaNetX MNXR101940

67. cytidine/uridine monophosphate kinase (CDP) (MAR08470), EC 2.7.4.14
   CDP + dADP <-> CMP + dATP  (nucleus)
   Genes: CMPK1
   MetaNetX MNXR97059

68. cytidine/uridine monophosphate kinase (GDP) (MAR07868), EC 2.7.4.14
   GDP + UDP <-> GTP + UMP  (nucleus)
   Genes: CMPK1
   MetaNetX MNXR105121

69. cytidine/uridine monophosphate kinase (dCDP) (MAR07872), EC 2.7.4.14
   dCDP + UDP <-> dCTP + UMP  (nucleus)
   Genes: CMPK1
   MetaNetX MNXR105123

70. ATP:dCDP phosphotransferase (MAR07891), EC 2.7.4.6
   ADP + dCTP <-> ATP + dCDP  (nucleus)
   Genes: NME1 or NME2
   Rhea 27681, 27678; KEGG R02326; MetaNetX MNXR101939

71. cytidine/uridine monophosphate kinase (dCDP) (MAR08457), EC 2.7.4.14
   dCDP + UDP <-> dCMP + UTP  (nucleus)
   Genes: CMPK1
   MetaNetX MNXR97052

72. ATP:dCMP phosphotransferase (MAR08459), EC 2.7.4.14
   ADP + dCDP <-> ATP + dCMP  (nucleus)
   Genes: CMPK1
   Rhea 25097, 25094; KEGG R01665; MetaNetX MNXR97053

73. cytidine/uridine monophosphate kinase (CDP) (MAR08460), EC 2.7.4.14
   CDP + dCDP <-> CTP + dCMP  (nucleus)
   Genes: CMPK1
   MetaNetX MNXR97054

74. cytidine/uridine monophosphate kinase (CDP) (MAR08466), EC 2.7.4.14
   2 CDP <-> CMP + CTP  (nucleus)
   Genes: CMPK1
   MetaNetX MNXR96876

75. cytidine/uridine monophosphate kinase (dCDP) (MAR08462), EC 2.7.4.14
   dCDP + GDP <-> dCMP + GTP  (nucleus)
   Genes: CMPK1
   MetaNetX MNXR97057

76. ATP:deoxycitidine 5'-phosphotransferase (MAR08478), EC 2.7.1.74
   ADP + dCMP + H+ <-> ATP + deoxycytidine  (nucleus)
   Genes: DCK
   Rhea 46040; KEGG R01666; MetaNetX MNXR95433

77. deoxycytidine kinase (dCMP) (MAR08479), EC 2.7.1.74
   dCMP + H+ + UDP <-> deoxycytidine + UTP  (nucleus)
   Genes: DCK
   Rhea 46036; MetaNetX MNXR190890

78. deoxycytidine aminohydrolase (MAR08480), EC 3.5.4.5
   deoxycytidine + H2O -> deoxyuridine + NH3  (nucleus)
   Genes: AICDA
   Rhea 13433; KEGG R02485; MetaNetX MNXR97207

79. ATP:UDP phosphotransferase (MAR07884), EC 2.7.4.6
   ADP + UTP <-> ATP + UDP  (nucleus)
   Genes: NME1 or NME2
   Rhea 25101, 25098; KEGG R00156; MetaNetX MNXR188501

80. cytidine/uridine monophosphate kinase (CDP) (MAR08468), EC 2.7.4.14
   CDP + UDP <-> CMP + UTP  (nucleus)
   Genes: CMPK1
   MetaNetX MNXR97058

81. cytidine/uridine monophosphate kinase (CDP) (MAR08472), EC 2.7.4.14
   CDP + dCDP <-> CMP + dCTP  (nucleus)
   Genes: CMPK1
   MetaNetX MNXR97060

82. cytidine/uridine monophosphate kinase (dGDP) (MAR07874), EC 2.7.4.14
   dGDP + UDP <-> dGTP + UMP  (nucleus)
   Genes: CMPK1
   MetaNetX MNXR105124

83. ATP:dGDP phosphotransferase (MAR07888), EC 2.7.4.6
   ADP + dGTP <-> ATP + dGDP  (nucleus)
   Genes: NME1 or NME2
   Rhea 27693, 27690; KEGG R01857; MetaNetX MNXR96118

84. ATP:UMP phosphotransferase (MAR07876), EC 2.7.4.14
   ADP + UDP <-> ATP + UMP  (nucleus)
   Genes: CMPK1
   Rhea 24403, 24400; KEGG R00158; MetaNetX MNXR188974

85. ATP:CMP phosphotransferase (MAR08458), EC 2.7.4.14
   ADP + CDP <-> ATP + CMP  (nucleus)
   Genes: CMPK1
   Rhea 11603, 11600; KEGG R00512; MetaNetX MNXR190870

86. cytidine/uridine monophosphate kinase (CDP) (MAR08464), EC 2.7.4.14
   CDP + GDP <-> CMP + GTP  (nucleus)
   Genes: CMPK1
   Rhea 79855; MetaNetX MNXR97056

87. ATP:UMP phosphotransferase (MAR07875), EC 2.7.4.14
   ADP + UDP <-> ATP + UMP  (mitochondria)
   Genes: CMPK2
   Rhea 24403, 24400; KEGG R00158; MetaNetX MNXR188974

88. uridine 5'-monophosphate phosphohydrolase (MAR07717), EC 3.1.3.5
   H2O + UMP -> Pi + uridine  (mitochondria)
   Genes: NT5C2 or NT5C1A or NT5C3A or NT5C or NT5E or NT5C3B or NT5C1B or NT5M
   Rhea 29360, 29359; KEGG R00963; MetaNetX MNXR188529

89. ATP:dIDP phosphotransferase (MAR07878), EC 2.7.4.6
   ADP + dITP <-> ATP + dIDP  (cytosol)
   Genes: NME3 or NME4 or NME7 or NME6 or NME1 or NME2
   Rhea 30942, 30939; KEGG R03530; MetaNetX MNXR145773

90. inosine triphosphatase (dITP) (MAR07879), EC 3.6.1.9
   dITP + H2O -> dIMP + H+ + PPi  (cytosol)
   Genes: ITPA
   Rhea 28343, 28342; KEGG R03531; MetaNetX MNXR145805

91. 5', 3'-nucleotidase (dIMP) (MAR07880), EC 3.1.3.-
   dIMP + H2O -> deoxyinosine + Pi  (cytosol)
   Genes: NT5C
   Rhea 29383; KEGG R12958; MetaNetX MNXR102031

92. ATP:dIDP phosphotransferase (MAR07881), EC 2.7.4.6
   ADP + dITP <-> ATP + dIDP  (nucleus)
   Genes: NME1 or NME2
   Rhea 30942, 30939; KEGG R03530; MetaNetX MNXR145773

93. ATP:GDP phosphotransferase (MAR07882), EC 2.7.4.6
   ADP + GTP <-> ATP + GDP  (nucleus)
   Genes: NME1 or NME2
   Rhea 27689, 27686; KEGG R00330; MetaNetX MNXR190718

94. ATP:UDP phosphotransferase (MAR07883), EC 2.7.4.6
   ADP + UTP <-> ATP + UDP  (mitochondria)
   Genes: NME3 or NME4 or AK9 or NME6 or NME1 or NME2
   Rhea 25101, 25098; KEGG R00156; MetaNetX MNXR188501

95. ATP:dTDP phosphotransferase (MAR07886), EC 2.7.4.6
   ADP + dTTP <-> ATP + dTDP  (mitochondria)
   Genes: NME3 or NME4 or NME7 or AK9 or NME6 or NME1 or NME2
   Rhea 27685, 27682; KEGG R02093; MetaNetX MNXR101937

96. ATP:dTDP phosphotransferase (MAR07887), EC 2.7.4.6
   ADP + dTTP <-> ATP + dTDP  (nucleus)
   Genes: NME1 or NME2
   Rhea 27685, 27682; KEGG R02093; MetaNetX MNXR101937

97. ATP:dUDP phosphotransferase (MAR07889), EC 2.7.4.6
   ADP + dUTP <-> ATP + dUDP  (nucleus)
   Genes: NME1 or NME2
   Rhea 28585, 28582; KEGG R02331; MetaNetX MNXR101938

98. ATP:dCDP phosphotransferase (MAR07890), EC 2.7.4.6
   ADP + dCTP <-> ATP + dCDP  (mitochondria)
   Genes: NME3 or NME4 or AK9 or NME6 or NME1 or NME2
   Rhea 27681, 27678; KEGG R02326; MetaNetX MNXR101939

99. ATP:IDP phosphotransferase (MAR07893), EC 2.7.4.6
   ADP + ITP <-> ATP + IDP  (nucleus)
   Genes: NME1 or NME2
   Rhea 30350, 30347; KEGG R00722; MetaNetX MNXR189751

100. ATP:dIDP phosphotransferase (MAR07894), EC 2.7.4.6
   ADP + dITP <-> ATP + dIDP  (mitochondria)
   Genes: NME3 or NME4 or NME7 or AK9 or NME6 or NME1 or NME2
   Rhea 30942, 30939; KEGG R03530; MetaNetX MNXR145773

101. ATP:IDP phosphotransferase (MAR07895), EC 2.7.4.6
   ADP + ITP <-> ATP + IDP  (mitochondria)
   Genes: NME3 or NME4 or AK9 or NME6 or NME1 or NME2
   Rhea 30350, 30347; KEGG R00722; MetaNetX MNXR189751

102. Guanosine 3',5'-cyclic phosphate 5'-nucleotidohydrolase (MAR08083), EC 3.1.4.35
   cGMP + H2O -> GMP + H+  (nucleus)
   Genes: PDE6C or PDE4C or PDE10A or PDE4D or PDE1A or PDE1B or PDE11A or PDE6A or PDE6B or PDE5A or PDE6H or PDE3B or PDE1C or PDE9A or PDE7B or PDE3A or PDE4B or PDE6G or PDE2A
   Rhea 16957; KEGG R01234; MetaNetX MNXR189614

103. Guanosine 3',5'-cyclic phosphate 5'-nucleotidohydrolase (MAR08085), EC 3.1.4.17
   cGMP + H2O -> GMP + H+  (Golgi apparatus)
   Genes: PDE8A or PDE6C or PDE4C or PDE10A or PDE4D or PDE1A or PDE1B or PDE11A or PDE6A or PDE6B or PDE5A or PDE6H or PDE3B or PDE1C or PDE9A or PDE3A or PDE6G or PDE2A
   Rhea 16957; KEGG R01234; MetaNetX MNXR189614

104. adenosine 3',5'-phosphate 5'-nucleotidohydrolase (MAR08087), EC 3.1.4.17
   cAMP + H2O -> AMP + H+  (Golgi apparatus)
   Genes: PDE4A or PDE8A or PDE4C or PDE10A or PDE8B or PDE4D or PDE1A or PDE1B or PDE11A or PDE6H or PDE3B or PDE1C or PDE7B or PDE3A or PDE4B or PDE6G or PDE2A or PDE7A
   Rhea 25277; KEGG R00191; MetaNetX MNXR95886

105. ADP-glucose glucose-1-phosphohydrolase (MAR08443), EC 3.6.1.13
   ADP-glucose + H2O -> AMP + glucose-1-phosphate + 2 H+  (cytosol)
   Genes: NUDT5 or ADPRM
   KEGG R00951; MetaNetX MNXR152881

106. ADPmannose sugarphosphohydrolase (MAR08444), EC 3.6.1.13
   ADP-mannose + H2O -> AMP + 2 H+ + mannose-1-phosphate  (cytosol)
   Genes: NUDT5 or ADPRM
   KEGG R02677; MetaNetX MNXR107661

107. ATP:cytidine 5'-phosphotransferase (MAR08445), EC 2.7.1.48
   ATP + cytidine -> ADP + CMP + H+  (mitochondria)
   Genes: UCK1 or UCK2 or UCKL1
   Rhea 24675, 24674; KEGG R00513; MetaNetX MNXR190860

108. Cytidine aminohydrolase (MAR08446), EC 3.5.4.5
   cytidine + H2O -> NH3 + uridine  (nucleus)
   Genes: AICDA
   Rhea 16069; KEGG R01878; MetaNetX MNXR190856

109. deoxyadenosine aminohydrolase (MAR08473), EC 3.5.4.4
   deoxyadenosine + H2O -> deoxyinosine + NH3  (extracellular)
   Genes: ADA
   Rhea 28190; KEGG R02556; MetaNetX MNXR97076

110. ATP diphosphohydrolase (phosphate-forming) (MAR08474), EC 3.6.1.5, 3.6.1.6, 3.6.1.42
   ATP + 2 H2O -> AMP + 2 H+ + 2 Pi  (extracellular)
   Genes: ENTPD2 or ENTPD1 or ENTPD3 or ENTPD5 or ENTPD8 or ENTPD4 or ENTPD6
   Rhea 20989, 20988; KEGG R00085; MetaNetX MNXR96128

111. ATP:deoxycitidine 5'-phosphotransferase (MAR08477), EC 2.7.1.145, 2.7.1.213, 2.7.1.74
   ADP + dCMP + H+ <-> ATP + deoxycytidine  (mitochondria)
   Genes: DCK
   Rhea 46040; KEGG R01666; MetaNetX MNXR95433

112. NADPH:oxidized-thioredoxin oxidoreductase (MAR08482), EC 1.8.1.9
   H+ + NADPH + oxidized thioredoxin -> NADP+ + thioredoxin  (mitochondria)
   Genes: TXNRD2
   Evidence: PMID 5553404, 5671058
   Rhea 20345; KEGG R02016

113. dUTP nucleotidohydrolase (MAR08483), EC 3.6.1.23
   dUTP + H2O -> dUMP + H+ + PPi  (nucleus)
   Genes: DUT
   Rhea 10249, 10248; KEGG R02100; MetaNetX MNXR97822

114. ATP:inosine 5'-phosphotransferase (MAR08484)
   ATP + inosine -> ADP + H+ + IMP  (mitochondria)
   Rhea 21141, 21140; KEGG R01131; MetaNetX MNXR188267

115. UDP phosphohydrolase (MAR08485), EC 3.6.1.6
   H2O + UDP -> H+ + Pi + UMP  (Golgi apparatus)
   Genes: CANT1 or ENTPD4 or ENTPD6
   Rhea 64877, 64876; KEGG R00155; MetaNetX MNXR188497

116. adenosine:phosphate alpha-D-ribosyltransferase (MAR08486), EC 2.4.2.1
   adenosine + Pi <-> adenine + ribose-1-phosphate  (cytosol)
   Genes: PNP
   Rhea 27642; KEGG R01561; MetaNetX MNXR133777

117. uridine 5'-monophosphate phosphohydrolase (MAR08487), EC 3.1.3.5
   H2O + UMP -> Pi + uridine  (extracellular)
   Genes: NT5C3A or NT5E
   Rhea 29360, 29359; KEGG R00963; MetaNetX MNXR188529

118. XTP pyrophosphohydrolase (MAR08488), EC 3.6.1.9
   H2O + XTP -> H+ + PPi + xanthosine-5-phosphate  (cytosol)
   Genes: ITPA
   Rhea 28610; KEGG R02720; MetaNetX MNXR188541

119. Inosine 5'-triphosphate pyrophosphohydrolase (MAR08489), EC 3.6.1.9
   H2O + ITP -> H+ + IMP + PPi  (cytosol)
   Genes: ITPA
   Rhea 29400, 29399; KEGG R00720; MetaNetX MNXR188549

120. 2'-deoxycytidine 5'-monophosphate phosphohydrolase (MAR08493), EC 3.1.3.2
   dCMP + H2O -> deoxycytidine + Pi  (lysosome)
   Genes: ACP2
   Rhea 29363; KEGG R01664; MetaNetX MNXR102033

121. 2'-deoxyadenosine 5'-monophosphate phosphohydrolase (MAR08494), EC 3.1.3.2
   dAMP + H2O -> deoxyadenosine + Pi  (lysosome)
   Genes: ACP2
   Rhea 29371; KEGG R02088; MetaNetX MNXR102036

122. 2'-deoxyguanosine 5'-monophosphate phosphohydrolase (MAR08495), EC 3.1.3.2
   dGMP + H2O -> deoxyguanosine + Pi  (lysosome)
   Genes: ACP2
   Rhea 29379; KEGG R01968; MetaNetX MNXR145799

123. ATP:dUMP phosphotransferase (MAR04640), EC 2.7.4.4, 2.7.4.9
   ATP + dUMP -> ADP + dUDP  (mitochondria)
   Evidence: PMID 13363863
   Rhea 30656, 30655; KEGG R02098; MetaNetX MNXR105160

124. ATP:deoxyuridine 5'-phosphotransferase (MAR06625), EC 2.7.1.21
   ATP + deoxyuridine -> ADP + dUMP + H+  (mitochondria)
   Genes: TK2
   Rhea 28206; KEGG R02099; MetaNetX MNXR97817

125. 2'-deoxyuridine 5'-monophosphate phosphohydrolase (MAR06626), EC 3.1.3.-
   dUMP + H2O -> deoxyuridine + Pi  (mitochondria)
   Genes: NT5C or NT5M
   Rhea 29355; KEGG R02102; MetaNetX MNXR102028